# Cardiolipin Biosynthesis CL(13:0/16:0/24:0/25:0) (SMP0269492)

Organism: Mus musculus
Category: Metabolite Pathway / Metabolic

## Description
Cardiolipin (CL) is an important component of the inner mitochondrial membrane where it constitutes about 20% of the total lipid composition. It is essential for the optimal function of numerous enzymes that are involved in mitochondrial energy metabolism (Wikipedia). Cardiolipin biosynthesis occurs mainly in the mitochondria, but there also exists an alternative synthesis route for CDP-diacylglycerol that takes place in the endoplasmic reticulum. This second route may supplement this pathway. All membrane-localized enzymes are coloured dark green in the image. First, dihydroxyacetone phosphate (or glycerone phosphate) from glycolysis is used by the cytosolic enzyme glycerol-3-phosphate dehydrogenase [NAD(+)] to synthesize sn-glycerol 3-phosphate. Second, the mitochondrial outer membrane enzyme glycerol-3-phosphate acyltransferase esterifies an acyl-group to the sn-1 position of sn-glycerol 3-phosphate to form 1-acyl-sn-glycerol 3-phosphate (lysophosphatidic acid or LPA). Third, the enzyme 1-acyl-sn-glycerol-3-phosphate acyltransferase converts LPA into phosphatidic acid (PA or 1,2-diacyl-sn-glycerol 3-phosphate) by esterifying an acyl-group to the sn-2 position of the glycerol backbone. PA is then transferred to the inner mitochondrial membrane to continue cardiolipin synthesis. Fourth, magnesium-dependent phosphatidate cytidylyltransferase catalyzes the conversion of PA into CDP-diacylglycerol. Fifth, CDP-diacylglycerol--glycerol-3-phosphate 3-phosphatidyltransferase synthesizes phosphatidylglycerophosphate (PGP). Sixth, phosphatidylglycerophosphatase and protein-tyrosine phosphatase dephosphorylates PGP to form phosphatidylglycerol (PG). Last, cardiolipin synthase catalyzes the synthesis of cardiolipin by transferring a phosphatidyl group from a second CDP-diacylglycerol to PG. It requires a divalent metal cation cofactor.

## References
PMID 3027100, PMID 3755721, PMID 3015943, PMID 1721057, PMID 16682971, PMID 16141072